One subsystem of Path2Models BMID000000140325, a genome-scale metabolic model of Ammonifex degensii (strain DSM 10501 / KC4): 31 reactions and 40 genes.
The model assigns no subsystems; reactions are grouped by the KEGG pathway of their KEGG reaction, so a group may be only a fragment of its pathway. Arrows are two-way because the pipeline did not curate directions.

reaction | equation | compartment | EC | gene rule | PMID
L-serine hydro-lyase [adding 1-C-(indol-3-yl)glycerol 3-phosphate; L-tryptophan and glyceraldehyde-3-phosphate-forming] | H2O + D-glyceraldehyde 3-phosphate + L-tryptophan zwitterion <-> L-serine + (1S,2R)-1-C-(indol-3-yl)glycerol 3-phosphate(2-) | intracellular | 4.2.1.20 | Adeg_1156 or Adeg_1157 or MetaCyc_GHG1_1188_MONOMER or MetaCyc_GHG1_1187_MONOMER | -
(1S,2R)-1-C-(indol-3-yl)glycerol 3-phosphate D-glyceraldehyde-3-phosphate-lyase | indole + D-glyceraldehyde 3-phosphate <-> (1S,2R)-1-C-(indol-3-yl)glycerol 3-phosphate(2-) | intracellular | 4.1.2.8, 4.2.1.20 | Adeg_1156 or MetaCyc_GHG1_1188_MONOMER or MetaCyc_GHG1_1187_MONOMER | -
1-(2-Carboxyphenylamino)-1-deoxy-D-ribulose-5-phosphate carboxy-lyase(cyclizing) | H(+) + 1-(2-carboxylatophenylamino)-1-deoxy-D-ribulose 5-phosphate(3-) <-> CO(2) + H2O + (1S,2R)-1-C-(indol-3-yl)glycerol 3-phosphate(2-) | intracellular | 4.1.1.48 | Adeg_1159 or MetaCyc_GHG1_1190_MONOMER | -
prephenate hydro-lyase (decarboxylating; phenylpyruvate-forming) | H(+) + prephenate <-> CO(2) + H2O + keto-phenylpyruvate | intracellular | 1.3.1.12, 4.2.1.51, 4.2.1.91 | Adeg_1153 or MetaCyc_GHG1_1184_MONOMER | -
L-arogenate hydro-lyase (decarboxylating; L-phenylalanine-forming) | H(+) + L-arogenate(1-) <-> CO(2) + H2O + L-phenylalanine | intracellular | 4.2.1.51, 4.2.1.91 | Adeg_1153 | -
Prephenate:NAD+ oxidoreductase(decarboxylating) | prephenate + NAD(+) <-> NADH(2-) + CO(2) + 3-(4-hydroxyphenyl)pyruvate | intracellular | 1.3.1.12, 1.3.1.43, 1.3.1.52 | Adeg_1150 or MetaCyc_GHG1_1181_MONOMER | -
L-tyrosine:2-oxoglutarate aminotransferase | 2-oxoglutarate + L-tyrosine zwitterion <-> 3-(4-hydroxyphenyl)pyruvate + L-glutamate | intracellular | 2.6.1.1, 2.6.1.5, 2.6.1.57, 2.6.1.9 | Adeg_1380 or Adeg_1155 | -
Prephenate:NADP+ oxidoreductase(decarboxylating) | CO(2) + 3-(4-hydroxyphenyl)pyruvate + NADPH <-> NADP(+) + prephenate | intracellular | 1.3.1.13, 1.3.1.43 | Adeg_1150 | -
Shikimate:NADP+ 3-oxidoreductase | H(+) + NADPH + 3-Dehydroshikimate <-> NADP(+) + shikimate | intracellular | 1.1.1.25, 1.1.1.282 | Adeg_0656 or MetaCyc_GHG1_683_MONOMER or MetaCyc_GHG1_1688_MONOMER | -
ATP:shikimate 3-phosphotransferase | H(+) + 3-phosphoshikimate + ADP <-> ATP + shikimate | intracellular | 2.7.1.71 | Adeg_0658 or MetaCyc_GHG1_685_MONOMER | -
Shikimate:pyrroloquinoline-quinone 3-oxidoreductase | 3-Dehydroshikimate + pyrroloquinoline quinol(3-) <-> pyrroloquinoline quinone + shikimate | intracellular | 1.1.5.8, 1.1.99.25 | Adeg_0656 | -
shikimate:NAD+ 3-oxidoreductase | H(+) + NADH(2-) + 3-Dehydroshikimate <-> shikimate + NAD(+) | intracellular | 1.1.1.-, 1.1.1.25, 1.1.1.282 | Adeg_0656 | -
L-phenylalanine:NAD+ oxidoreductase (deaminating) | H2O + NAD(+) + L-phenylalanine <-> H(+) + NADH(2-) + NH4(+) + keto-phenylpyruvate | intracellular | 1.4.1.20, 1.4.1.9 | Adeg_1155 or Adeg_1380 | -
L-quinate:NAD+ 3-oxidoreductase | H(+) + NADH(2-) + (-)-3-dehydroquinate <-> (-)-quinate + NAD(+) | intracellular | 1.1.1.24, 1.1.1.282 | MetaCyc_GHG1_1688_MONOMER | -
chorismate pyruvate-lyase (amino-accepting; anthranilate-forming) | H(+) + anthranilate + H2O + pyruvate <-> NH4(+) + chorismate(2-) | intracellular | 4.1.3.27 | Adeg_1161 or Adeg_1162 | -
5-O-(1-Carboxyvinyl)-3-phosphoshikimate phosphate-lyase (chorismate-forming) | chorismate(2-) + phosphate <-> 5-O-(1-carboxylatovinyl)-3-phosphonatoshikimate | intracellular | 4.2.3.5 | Adeg_0657 or MetaCyc_GHG1_684_MONOMER | -
Phosphoenolpyruvate:3-phosphoshikimate 5-O-(1-carboxyvinyl)-transferase | 3-phosphoshikimate + phosphoenolpyruvate <-> 5-O-(1-carboxylatovinyl)-3-phosphonatoshikimate + phosphate | intracellular | 2.5.1.19 | Adeg_1149 or MetaCyc_GHG1_1180_MONOMER | -
Chorismate pyruvate-lyase (amino-accepting) | H(+) + anthranilate + pyruvate + L-glutamate <-> chorismate(2-) + L-glutamine zwitterion | intracellular | 4.1.3.27 | Adeg_1161 or Adeg_1162 or MetaCyc_GHG1_1192_MONOMER or MetaCyc_GHG1_399_MONOMER or MetaCyc_GHG1_1193_MONOMER | -
Chorismate pyruvatemutase | chorismate(2-) <-> prephenate | intracellular | 5.4.99.5 | Adeg_1290 or MetaCyc_GHG1_1325_MONOMER | -
L-Phenylalanine:oxygen oxidoreductase (deaminating) | H2O + dioxygen + L-phenylalanine <-> NH4(+) + keto-phenylpyruvate + hydrogen peroxide | intracellular | 1.4.3.2 | Adeg_1155 or Adeg_1380 | -
L-Tyrosine:oxygen oxidoreductase (deaminating) | H(+) + H2O + dioxygen + L-tyrosine zwitterion <-> H(+) + NH4(+) + 3-(4-hydroxyphenyl)pyruvate + hydrogen peroxide | intracellular | 1.4.3.2 | Adeg_1155 or Adeg_1380 | -
L-tyrosine:pyruvate aminotransferase | pyruvate + L-tyrosine zwitterion <-> 3-(4-hydroxyphenyl)pyruvate + L-alanine zwitterion | intracellular | 2.6.1.58 | Adeg_1155 or Adeg_1380 | -
L-phenylalanine:pyruvate aminotransferase | pyruvate + L-phenylalanine <-> keto-phenylpyruvate + L-alanine zwitterion | intracellular | 2.6.1.58 | Adeg_1155 or Adeg_1380 | -
L-Phenylalanine:2-oxoglutarate aminotransferase | 2-oxoglutarate + L-phenylalanine <-> keto-phenylpyruvate + L-glutamate | intracellular | 2.6.1.1, 2.6.1.24, 2.6.1.42, 2.6.1.5, 2.6.1.57, 2.6.1.58, 2.6.1.60, 2.6.1.7, 2.6.1.9 | Adeg_1155 or Adeg_1380 | -
L-serine hydro-lyase (adding indole; L-tryptophan-forming) | H2O + L-tryptophan zwitterion <-> indole + L-serine | intracellular | 4.2.1.122, 4.2.1.20 | Adeg_1157 or Adeg_1156 or MetaCyc_GHG1_1188_MONOMER or MetaCyc_GHG1_1187_MONOMER | -
Phosphoenolpyruvate:D-erythrose-4-phosphate C-(1-carboxyvinyl)transferase (phosphate hydrolysing, 2-carboxy-2-oxoethyl-forming) | H2O + D-erythrose 4-phosphate(2-) + phosphoenolpyruvate <-> 7-phospho-2-dehydro-3-deoxy-D-arabino-heptonate + phosphate | intracellular | 2.5.1.54, 4.1.2.15 | Adeg_1154 or Adeg_1912 or MetaCyc_GHG1_1185_MONOMER or MetaCyc_GHG1_1959_MONOMER | -
2-Dehydro-3-deoxy-D-arabino-heptonate 7-phosphate phosphate-lyase (cyclyzing) | (-)-3-dehydroquinate + phosphate <-> 7-phospho-2-dehydro-3-deoxy-D-arabino-heptonate | intracellular | 4.2.3.4, 4.6.1.3 | Adeg_0659 or MetaCyc_GHG1_686_MONOMER | -
N-(5-Phospho-D-ribosyl)anthranilate:pyrophosphate phosphoribosyl-transferase | anthranilate + 5-phosphoribosyl diphosphate <-> diphosphate(3-) + N-(5-phosphonato-beta-D-ribosyl)anthranilate | intracellular | 2.4.2.18 | Adeg_1160 or MetaCyc_GHG1_1191_MONOMER | -
N-(5-Phospho-beta-D-ribosyl)anthranilate ketol-isomerase | N-(5-phosphonato-beta-D-ribosyl)anthranilate <-> 1-(2-carboxylatophenylamino)-1-deoxy-D-ribulose 5-phosphate(3-) | intracellular | 5.3.1.24 | Adeg_1158 or MetaCyc_GHG1_1189_MONOMER | -
3-Dehydroquinate hydro-lyase | H2O + 3-Dehydroshikimate <-> (-)-3-dehydroquinate | intracellular | 4.2.1.10 | Adeg_0662 or MetaCyc_GHG1_689_MONOMER | -
3-dehydroshikimate hydro-lyase | 3-Dehydroshikimate <-> H2O + 3,4-dihydroxybenzoate | intracellular | 4.2.1.118 | - | -

Genes: Adeg_1156, Adeg_1157, MetaCyc_GHG1_1188_MONOMER, MetaCyc_GHG1_1187_MONOMER, Adeg_1380, Adeg_1155, Adeg_1154, Adeg_1912, MetaCyc_GHG1_1185_MONOMER, MetaCyc_GHG1_1959_MONOMER, Adeg_0657, MetaCyc_GHG1_684_MONOMER, Adeg_1159, MetaCyc_GHG1_1190_MONOMER, Adeg_1158, MetaCyc_GHG1_1189_MONOMER, Adeg_1160, MetaCyc_GHG1_1191_MONOMER, Adeg_1161, Adeg_1162, MetaCyc_GHG1_1192_MONOMER, MetaCyc_GHG1_399_MONOMER, MetaCyc_GHG1_1193_MONOMER, Adeg_1290, MetaCyc_GHG1_1325_MONOMER, Adeg_1153, MetaCyc_GHG1_1184_MONOMER, Adeg_1150, MetaCyc_GHG1_1181_MONOMER, Adeg_1149, MetaCyc_GHG1_1180_MONOMER, Adeg_0658, MetaCyc_GHG1_685_MONOMER, Adeg_0656, MetaCyc_GHG1_683_MONOMER, MetaCyc_GHG1_1688_MONOMER, Adeg_0662, MetaCyc_GHG1_689_MONOMER, Adeg_0659, MetaCyc_GHG1_686_MONOMER

Subsystem: Phenylalanine, tyrosine and tryptophan biosynthesis